AGORA2 Escherichia coli DEC14D: Pyrimidine catabolism
Organism: Escherichia coli DEC14D
16 reactions and 18 genes.

1. ATP:2-deoxy-5-hydroxymethylcytidine-5-diphosphate phosphotransferase (2DOHMC5DPT)
   2-Deoxy-5-hydroxymethylcytidine-5-diphosphate + ATP ⇌ 2-Deoxy-5-hydroxymethylcytidine-5-triphosphate + ADP  (cytosol)
   Genes: WP_000963837.1

2. Cytosine Deaminase (CSND), EC 3.5.4.1
   cytosine + H2O + H+ → Ammonium + uracil  (cytosol)
   Genes: BE27_RS22050 or WP_001433172.1

3. Pyrimidine-Nucleoside Phosphorylase (Uracil) (PYNP2r), EC 2.4.2.2, 2.4.2.3
   phosphate + Uridine ⇌ alpha-D-Ribose 1-phosphate + uracil  (cytosol)
   Genes: BE27_RS03605 or WP_000045177.1

4. dCTP aminohydrolase (dUMP-forming) (DCTPAH)
   dCTP + 2 H2O → dUMP + Ammonium + Diphosphate  (cytosol)
   Genes: WP_000553555.1 or BE27_RS12285

5. 5-Nucleotidase (dUMP) (NTD1), EC 3.1.3.5, 3.1.3.89
   dUMP + H2O → Deoxyuridine + phosphate  (cytosol)
   Genes: BE27_RS21320 or BE27_RS09175

6. Dihydropyrimidinase (5, 6-Dihydrouracil) (DHPM1), EC 3.5.2.2
   5,6-dihydrouracil + H2O → N-carbamoyl-beta-alaninate + H+  (cytosol)
   Genes: BE27_RS01520

7. Dihydropyrimidinase (Dihydrothymine) (DHPM2), EC 3.5.2.2
   5,6-dihydrothymine + H2O → 3-Ureidoisobutyrate + H+  (cytosol)
   Genes: BE27_RS01520

8. DUTP Diphosphatase (DUTPDP), EC 3.6.1.-, 3.6.1.23, 3.6.1.9
   dUTP + H2O → dUMP + H+ + Diphosphate  (cytosol)
   Genes: (WP_000976070.1 or BE27_RS04615) or (WP_000892317.1 or BE27_RS07495 or WP_001305111.1)

9. 5-Methylcytosine aminohydrolase (MCSNAH1r), EC 3.5.4.1
   5-Methylcytosine + H2O + H+ → Ammonium + Thymine  (cytosol)
   Genes: BE27_RS22050 or WP_001433172.1

10. Thymidine Phosphorylase (TMDPP), EC 2.4.2.2, 2.4.2.4
   phosphate + Thymidine ⇌ 2-Deoxy-D-ribose 1-phosphate + Thymine  (cytosol)
   Genes: WP_000477808.1 or BE27_RS00505

11. 5-Nucleotidase (UMP) (NTD2), EC 3.1.3.5
   H2O + UMP → phosphate + Uridine  (cytosol)
   Genes: BE27_RS21320

12. 5-Nucleotidase (dCMP) (NTD3), EC 3.1.3.5, 3.1.3.89
   dCMP + H2O → Deoxycytidine + phosphate  (cytosol)
   Genes: BE27_RS21320

13. Deoxycytidine Deaminase (DCYTD), EC 3.5.4.5
   Deoxycytidine + H2O + H+ → Deoxyuridine + Ammonium  (cytosol)
   Genes: (WP_000553555.1 or BE27_RS12285) or BE27_RS21105

14. 5-Nucleotidase (CMP) (NTD4), EC 3.1.3.5, 3.1.3.91
   CMP + H2O → Cytidine + phosphate  (cytosol)
   Genes: BE27_RS21320

15. Cytidine Deaminase (CYTD), EC 3.5.4.5
   Cytidine + H2O + H+ → Ammonium + Uridine  (cytosol)
   Genes: (WP_000553555.1 or BE27_RS12285) or BE27_RS21105

16. 5-Nucleotidase (dTMP) (NTD5), EC 3.1.3.35, 3.1.3.5, 3.1.3.89
   dTMP + H2O → phosphate + Thymidine  (cytosol)
   Genes: BE27_RS21320

Genes: WP_000963837.1, BE27_RS22050, WP_001433172.1, WP_000553555.1, BE27_RS12285, BE27_RS21105, BE27_RS01520, WP_000976070.1, BE27_RS04615, WP_000892317.1, BE27_RS07495, WP_001305111.1, BE27_RS21320, BE27_RS09175, BE27_RS03605, WP_000045177.1, WP_000477808.1, BE27_RS00505